inosine 5'-phosphate degradation in an organism or community that the file does not name
Subsystem of Rectum.out.p_ctg.gfa.seq.fa.len.circular.fa.122 (ParkinsonLab/ChickenGIT_modeling), a genome-scale metabolic model of an organism or community that the file does not name. It holds 11 reactions and 2 genes.

reaction | equation | compartment | EC | gene rule | PMID
Adenosine:phosphate alpha-D-ribosyltransferase | Phosphate + Adenosine <-> Ribose 1-phosphate + Adenine | cytosol | 2.4.2.1 | Rectum_out_p_ctg_gfa_seq_fa_len_circular_306242_305541 | -
Deoxyadenosine:orthophosphate ribosyltransferase | Phosphate + Deoxyadenosine <-> Adenine + deoxyribose-1-phosphate | cytosol | 2.4.2.1 | Rectum_out_p_ctg_gfa_seq_fa_len_circular_306242_305541 | -
Deoxyguanosine:orthophosphate ribosyltransferase | Phosphate + Deoxyguanosine <-> deoxyribose-1-phosphate + Guanine | cytosol | 2.4.2.2, 2.4.2.4 | Rectum_out_p_ctg_gfa_seq_fa_len_circular_1461317_1460079 or Rectum_out_p_ctg_gfa_seq_fa_len_circular_306242_305541 | -
guanosine:phosphate alpha-D-ribosyltransferase | Phosphate + Guanosine <-> Ribose 1-phosphate + Guanine | cytosol | 2.4.2.1 | Rectum_out_p_ctg_gfa_seq_fa_len_circular_306242_305541 | -
inosine:phosphate alpha-D-ribosyltransferase | Phosphate + Inosine <-> Ribose 1-phosphate + HYXN | cytosol | 2.4.2.1 | Rectum_out_p_ctg_gfa_seq_fa_len_circular_306242_305541 | -
Deoxyinosine:orthophosphate ribosyltransferase | Phosphate + Deoxyinosine <-> deoxyribose-1-phosphate + HYXN | cytosol | 2.4.2.2, 2.4.2.4 | Rectum_out_p_ctg_gfa_seq_fa_len_circular_1461317_1460079 or Rectum_out_p_ctg_gfa_seq_fa_len_circular_306242_305541 | -
deoxyuridine:orthophosphate 2-deoxy-D-ribosyltransferase | Phosphate + Deoxyuridine <-> Uracil + deoxyribose-1-phosphate | cytosol | 2.4.2.2, 2.4.2.4 | Rectum_out_p_ctg_gfa_seq_fa_len_circular_1461317_1460079 or Rectum_out_p_ctg_gfa_seq_fa_len_circular_306242_305541 | -
purine-nucleoside:phosphate ribosyltransferase | Phosphate + Nebularine <-> Ribose 1-phosphate + Purine | cytosol | 2.4.2.1 | Rectum_out_p_ctg_gfa_seq_fa_len_circular_306242_305541 | -
N-Ribosylnicotinamide:orthophosphate ribosyltransferase | Phosphate + N-Ribosylnicotinamide -> H+ + Ribose 1-phosphate + Nicotinamide | cytosol | 2.4.2.1 | Rectum_out_p_ctg_gfa_seq_fa_len_circular_306242_305541 | -
Nicotinate D-ribonucleoside:orthophosphate ribosyltransferase | Phosphate + Nicotinate D-ribonucleoside -> H+ + Ribose 1-phosphate + Niacin | cytosol | 2.4.2.1 | Rectum_out_p_ctg_gfa_seq_fa_len_circular_306242_305541 | -
Xanthosine:orthophosphate ribosyltransferase | Phosphate + Xanthosine -> Ribose 1-phosphate + XAN | cytosol | 2.4.2.1 | Rectum_out_p_ctg_gfa_seq_fa_len_circular_306242_305541 | -

Genes: Rectum_out_p_ctg_gfa_seq_fa_len_circular_306242_305541, Rectum_out_p_ctg_gfa_seq_fa_len_circular_1461317_1460079